A KEGG organism pathway
Organism: Corynebacterium diphtheriae 241 (Prokaryotes > Bacteria > Actinomycetota > Corynebacterium)
Derived from the reference map by orthology, which does not show that the pathway is active here.

## Reaction sequence 1
(1) D-Fructose 6-phosphate <=> D-Mannose 6-phosphate. D-Mannose 6-phosphate <=> D-Fructose 6-phosphate (R00772, EC 5.3.1.8). Catalysed by mannose-6-phosphate isomerase: manA (CD241_0627).
(2) D-Mannose 6-phosphate <=> D-Mannose 1-phosphate (R01818, EC 5.4.2.8). Catalysed by phosphomannomutase: pmmB (CD241_0227), pmmA (CD241_0625).
(3) D-Mannose 1-phosphate => GDP-mannose. GTP + D-Mannose 1-phosphate <=> Diphosphate + GDP-mannose (R00885, EC 2.7.7.13). Catalysed by mannose-1-phosphate guanylyltransferase: CD241_0621.

## Further reactions
- D-Fructose 6-phosphate => D-Fructose 1,6-bisphosphate. ATP + D-Fructose 6-phosphate <=> ADP + D-Fructose 1,6-bisphosphate (R00756, EC 2.7.1.11). Catalysed by ATP-dependent phosphofructokinase / diphosphate-dependent phosphofructokinase: pfkA (CD241_0998).
- D-Fructose 1,6-bisphosphate => D-Fructose 6-phosphate. D-Fructose 1,6-bisphosphate + H2O <=> D-Fructose 6-phosphate + Orthophosphate (R00762, EC 3.1.3.11). Catalysed by fructose-1,6-bisphosphatase II: fbp (CD241_0845).
- D-Fructose 6-phosphate <=> D-Fructose 1,6-bisphosphate. Diphosphate + D-Fructose 6-phosphate <=> Orthophosphate + D-Fructose 1,6-bisphosphate (R00764, EC 2.7.1.90). Catalysed by ATP-dependent phosphofructokinase / diphosphate-dependent phosphofructokinase: pfkA.
- D-Fructose 1,6-bisphosphate <=> D-Glyceraldehyde 3-phosphate. D-Fructose 1,6-bisphosphate <=> Glycerone phosphate + D-Glyceraldehyde 3-phosphate (R01068, EC 4.1.2.13). Catalysed by fructose-bisphosphate aldolase, class II: fda (CD241_1985).
- D-Glyceraldehyde 3-phosphate <=> Glycerone phosphate (R01015, EC 5.3.1.1). Catalysed by triosephosphate isomerase (TIM): tpi (CD241_1238).
- D-Fructose 1-phosphate <=> Glycerone phosphate + D-Glyceraldehyde (R02568, EC 4.1.2.13). Catalysed by fructose-bisphosphate aldolase, class II: fda.
- D-Fructose 1-phosphate => D-Fructose 1,6-bisphosphate. ATP + D-Fructose 1-phosphate <=> ADP + D-Fructose 1,6-bisphosphate (R13203, EC 2.7.1.56). Catalysed by 1-phosphofructokinase: fruK (CD241_1377).
- D-Allose 6-phosphate <=> D-Allulose 6-phosphate (R09030, EC 5.3.1.6). Catalysed by ribose 5-phosphate isomerase B: rpi (CD241_1728).

Name of this pathway: Fructose and mannose metabolism - Corynebacterium diphtheriae 241
KEGG pathway cdp00051
Class: Metabolism > Carbohydrate metabolism

## Modules complete in this genome
- GDP-Man biosynthesis, Fru-6P => GDP-Man (M01000)
